Insect hormone biosynthesis in Shewanella amazonensis (strain ATCC BAA-1098 / SB2B)
Subsystem of Path2Models BMID000000140366, a genome-scale metabolic model of Shewanella amazonensis (strain ATCC BAA-1098 / SB2B). It holds 1 reaction.
The model assigns no subsystems; reactions are grouped by the KEGG pathway of their KEGG reaction, so a group may be only a fragment of its pathway. Arrows are two-way because the pipeline did not curate directions.

1. 2-trans,6-trans-farnesol:NADP+ 1-oxidoreductase, EC 1.1.1.216
   H(+) + (2E,6E)-farnesal + NADPH <-> (2E,6E)-farnesol + NADP(+)  (intracellular)
   KEGG R03264